Nicotinate and nicotinamide metabolism in Thermoanaerobacterium thermosaccharolyticum (strain ATCC 7956 / DSM 571 / NCIB 9385 / NCA 3814)
Subsystem of Path2Models BMID000000141508, a genome-scale metabolic model of Thermoanaerobacterium thermosaccharolyticum (strain ATCC 7956 / DSM 571 / NCIB 9385 / NCA 3814). It holds 21 reactions and 20 genes.
The model assigns no subsystems; reactions are grouped by the KEGG pathway of their KEGG reaction, so a group may be only a fragment of its pathway. Arrows are two-way because the pipeline did not curate directions.

1. L-aspartate:oxygen oxidoreductase (MNXR55085_i), EC 1.4.3.16
   H(+) + hydrogen peroxide + Iminoaspartate <=> dioxygen + L-aspartate(1-)  (intracellular)
   Genes: nadB or MetaCyc_GHGH_579_MONOMER

2. L-aspartate:NADP+ oxidoreductase (deaminating) (MNXR60407_i), EC 1.4.1.21
   H(+) + H(+) + Iminoaspartate + NADPH <=> L-aspartate(1-) + NADP(+)  (intracellular)
   Genes: nadB

3. L-aspartate:NAD+ oxidoreductase (deaminating) (MNXR55081_i), EC 1.4.1.21
   H(+) + H(+) + NADH(2-) + Iminoaspartate <=> L-aspartate(1-) + NAD(+)  (intracellular)
   Genes: nadB

4. Deamido-NAD+:L-glutamine amido-ligase (AMP-forming) (MNXR33034_i), EC 6.3.1.5, 6.3.5.1
   H2O + ATP + deamido-NAD(2-) + L-glutamine zwitterion <=> H(+) + diphosphate(3-) + AMP + NAD(+) + L-glutamate  (intracellular)
   Genes: TTHE_RS04475 or MetaCyc_GHGH_1069_MONOMER

5. ATP:nicotinamide-nucleotide adenylyltransferase (MNXR3827_i), EC 2.7.7.1, 2.7.7.18
   H(+) + ATP + beta-nicotinamide D-ribonucleotide <=> diphosphate(3-) + NAD(+)  (intracellular)
   Genes: nadD

6. ATP:NAD+ 2'-phosphotransferase (MNXR3759_i), EC 2.7.1.23
   H(+) + NADP(+) + ADP <=> ATP + NAD(+)  (intracellular)
   Genes: TTHE_RS06535 or MetaCyc_GHGH_1359_MONOMER

7. deamido-NAD+:ammonia ligase (AMP-forming) (MNXR3769_i), EC 6.3.1.5, 6.3.5.1
   H(+) + diphosphate(3-) + AMP + NAD(+) <=> NH4(+) + ATP + deamido-NAD(2-)  (intracellular)
   Genes: TTHE_RS04475 or MetaCyc_GHGH_934_MONOMER or MetaCyc_GHGH_1069_MONOMER

8. ATP:nicotinamide-nucleotide adenylyltransferase (MNXR3836_i), EC 2.7.7.1, 2.7.7.18
   H(+) + nicotinate beta-D-ribonucleotide + ATP <=> diphosphate(3-) + deamido-NAD(2-)  (intracellular)
   Genes: nadD or MetaCyc_GHGH_1180_MONOMER

9. Nicotinate-nucleotide:pyrophosphate phosphoribosyltransferase (carboxylating) (MNXR55770_i), EC 2.4.2.19
   2 H(+) + 5-phosphoribosyl diphosphate + quinolinate(2-) <=> diphosphate(3-) + CO(2) + nicotinate beta-D-ribonucleotide  (intracellular)
   Genes: nadC or MetaCyc_GHGH_1141_MONOMER or MetaCyc_GHGH_580_MONOMER

10. Nicotinate D-ribonucleotide phosphohydrolase (MNXR3870_i), EC 3.1.3.5
   nicotinate beta-D-ribonucleotide + H2O <=> beta-D-ribosylnicotinate + phosphate  (intracellular)
   Genes: surE

11. Nicotinate D-ribonucleoside:orthophosphate ribosyltransferase (MNXR3856_i), EC 2.4.2.1
   H(+) + nicotinate + alpha-D-ribose 1-phosphate(2-) <=> beta-D-ribosylnicotinate + phosphate  (intracellular)
   Genes: deoD

12. Nicotinate D-ribonucleotide:diphosphate phosphoribosyltransferase (MNXR55749_i), EC 2.4.2.11
   H(+) + nicotinate + 5-phosphoribosyl diphosphate <=> diphosphate(3-) + nicotinate beta-D-ribonucleotide  (intracellular)
   Genes: TTHE_RS05475

13. Nicotinamide-D-ribonucleotide amidohydrolase (MNXR3828_i), EC 3.5.1.42
   H2O + beta-nicotinamide D-ribonucleotide <=> NH4(+) + nicotinate beta-D-ribonucleotide  (intracellular)
   Genes: MetaCyc_GHGH_1435_MONOMER

14. Nicotinamide amidohydrolase (MNXR3835_i), EC 3.5.1.19
   H2O + nicotinamide <=> NH4(+) + nicotinate  (intracellular)
   Genes: MetaCyc_GHGH_2158_MONOMER

15. NADPH:NAD+ oxidoreductase (MNXR3771_i), EC 1.6.1.1, 1.6.1.2
   NADPH + NAD(+) <=> NADH(2-) + NADP(+)  (intracellular)
   Genes: TTHE_RS06535

16. NAD nucleosidase, mitochondrial (MNXR3760_i), EC 3.2.2.5, 3.2.2.6, 3.5.1.-
   H2O + NAD(+) <=> H(+) + nicotinamide + ADP-D-ribose  (intracellular)

17. N-Ribosylnicotinamide:orthophosphate ribosyltransferase (MNXR4360_i), EC 2.4.2.1
   H(+) + nicotinamide + alpha-D-ribose 1-phosphate(2-) <=> beta-nicotinamide D-riboside + phosphate  (intracellular)
   Genes: deoD

18. Nicotinamide ribonucleotide phosphohydrolase (MNXR15016_i), EC 3.1.3.5
   H2O + beta-nicotinamide D-ribonucleotide <=> beta-nicotinamide D-riboside + phosphate  (intracellular)
   Genes: surE

19. Nicotinamide D-ribonucleotide phosphoribohydrolase (MNXR55768_i), EC 3.2.2.14
   H2O + beta-nicotinamide D-ribonucleotide <=> H(+) + nicotinamide + D-ribose 5-phosphate  (intracellular)

20. NAD+ phosphohydrolase (MNXR3745_i), EC 3.6.1.22, 3.6.1.9, 6.5.1.2
   H2O + NAD(+) <=> 2 H(+) + AMP + beta-nicotinamide D-ribonucleotide  (intracellular)
   Genes: MetaCyc_GHGH_2419_MONOMER

21. glycerone phosphate:iminosuccinate alkyltransferase (cyclizing) (MNXR55871_i), EC 2.5.1.72
   Iminoaspartate + glycerone phosphate <=> 2 H2O + quinolinate(2-) + phosphate  (intracellular)
   Genes: nadA or MetaCyc_GHGH_578_MONOMER

Genes: nadB, MetaCyc_GHGH_579_MONOMER, nadA, MetaCyc_GHGH_578_MONOMER, nadC, MetaCyc_GHGH_1141_MONOMER, MetaCyc_GHGH_580_MONOMER, surE, deoD, nadD, MetaCyc_GHGH_1180_MONOMER, TTHE_RS04475, MetaCyc_GHGH_1069_MONOMER, TTHE_RS05475, TTHE_RS06535, MetaCyc_GHGH_1359_MONOMER, MetaCyc_GHGH_934_MONOMER, MetaCyc_GHGH_2419_MONOMER, MetaCyc_GHGH_1435_MONOMER, MetaCyc_GHGH_2158_MONOMER